Reactions with no subsystem in an organism or community that the file does not name (part 2 of 2)
Subsystem of skm_prot (Jeanne-Got/conquests), a genome-scale metabolic model of an organism or community that the file does not name. It holds 247 reactions and 140 genes.

111. Propinol adenylate:CoA ligase (AMP-forming) Propanoate metabolism EC:6.2.1.17
   Propinol adenylate + coenzyme A(4-) <=> AMP(2-) + 2 H+ + propionyl-CoA(4-)  (mitochondrion)
   Genes: HGNC:15814 or HGNC:16091 or HGNC:24723

112. RE1514
   ATP(4-) + coenzyme A(4-) + linoleate <=> AMP(2-) + linoleoyl-CoA + diphosphate(3-)  (mitochondrion)
   Genes: HGNC:16496 or HGNC:16526 or HGNC:3569 or HGNC:3570 or HGNC:3571

113. succinyl-CoA:enzyme N6-(dihydrolipoyl)lysine S-succinyltransferase Citrate cycle (TCA cycle) EC:2.3.1.61
   dihydrolipoamide + succinyl-CoA(5-) <=> S(8)-succinyldihydrolipoamide + coenzyme A(4-)  (mitochondrion)
   Genes: HGNC:2911

114. Glutaryl-CoA:dihydrolipoamide S-succinyltransferase Lysine degradation EC:2.3.1.61
   S(8)-glutaryldihydrolipoamide + coenzyme A(4-) => dihydrolipoamide + glutaryl-CoA(5-)  (mitochondrion)
   Genes: HGNC:2911

115. Octanoyl-CoA:acetyl-CoA C-acyltransferase Fatty acid elongation in mitochondria / Fatty acid metabolism EC:2.3.1.16
   acetyl-CoA(4-) + octanoyl-CoA(4-) <=> 3-oxodecanoyl-CoA + coenzyme A(4-)  (mitochondrion)
   Genes: HGNC:83 or (HGNC:4801 and HGNC:4803)

116. (S)-Hydroxydecanoyl-CoA:NAD+ oxidoreductase Fatty acid elongation in mitochondria / Fatty acid metabolism EC:1.1.1.35 EC:1.1.1.211
   (S)-3-hydroxydecanoyl-CoA(4-) + NAD(1-) <=> 3-oxodecanoyl-CoA + H+ + NADH(2-)  (mitochondrion)
   Genes: HGNC:4799 or (HGNC:4801 and HGNC:4803)

117. Succinate-semialdehyde:NAD+ oxidoreductase Glutamate metabolism / Tyrosine metabolism / Butanoate metabolism EC:1.2.1.24 EC:1.2.1.16
   H2O + NAD(1-) + 4-oxobutanoate <=> 2 H+ + NADH(2-) + succinate(2-)  (mitochondrion)
   Genes: HGNC:408

118. EC:1.1.1.42
   isocitrate(3-) + NAD(1-) <=> oxalatosuccinate(3-) + H+ + NADH(2-)  (mitochondrion)
   Genes: HGNC:5384 and HGNC:5385 and HGNC:5386

119. Oxalosuccinate:NADP+ oxidoreductase (decarboxylating) Citrate cycle (TCA cycle) EC:1.1.1.42
   oxalatosuccinate(3-) + H+ => 2-oxoglutarate(2-) + CO2  (mitochondrion)
   Genes: HGNC:5383 or (HGNC:5384 and HGNC:5385 and HGNC:5386)

120. 4-aminobutanal:NAD+ 1-oxidoreductase; 4-aminobutyraldehyde:NAD+ oxidoreductase Urea cycle and metabolism of amino groups / beta-Alanine metabolism EC:1.2.1.3 EC:1.2.1.19
   4-ammoniobutanal + H2O + NAD(1-) <=> gamma-aminobutyric acid + 2 H+ + NADH(2-)  (mitochondrion)
   Genes: HGNC:403 or HGNC:404 or HGNC:407 or HGNC:412 or HGNC:877

121. 4-Aminobutyraldehyde:NAD+ oxidoreductase Urea cycle and metabolism of amino groups EC:1.2.1.3
   4-ammoniobutanal + H2O + NADP(3-) <=> gamma-aminobutyric acid + 2 H+ + NADPH(4-)  (mitochondrion)
   Genes: HGNC:403 or HGNC:404 or HGNC:407 or HGNC:412 or HGNC:877

122. trans-Hexadec-2-enoyl-CoA reductase Fatty acid elongation in mitochondria EC:1.3.1.38
   H+ + (E)-hexadec-2-enoyl-CoA(4-) + NADPH(4-) => NADP(3-) + palmitoyl-CoA(4-)  (mitochondrion)
   Genes: HGNC:19691

123. Glycerol:NADP+ oxidoreductase Glycerolipid metabolism EC:1.1.1.72 EC:1.1.1.2, EC 1.1.1.21, 1.1.1.372
   glycerol + NADP(3-) => D-glyceraldehyde + H+ + NADPH(4-)  (mitochondrion)
   Genes: HGNC:380 or HGNC:381

124. D-Glyceraldehyde:NAD+ oxidoreductase Glycerolipid metabolism EC:1.2.1.3
   D-glyceraldehyde + H2O + NAD(1-) => D-glycerate + 2 H+ + NADH(2-)  (mitochondrion)
   Genes: HGNC:403 or HGNC:404 or HGNC:407 or HGNC:412 or HGNC:877

125. ATP:(R)-glycerate 3-phosphotransferase Glycine, serine and threonine metabolism EC:2.7.1.31
   ATP(4-) + D-glycerate => 3-phosphonato-D-glycerate(3-) + ADP(3-) + H+  (mitochondrion)
   Genes: HGNC:24247

126. (S)-3-Hydroxydodecanoyl-CoA:NAD+ oxidoreductase Fatty acid elongation in mitochondria / Fatty acid metabolism EC:1.1.1.35 EC:1.1.1.211
   (S)-3-hydroxylauroyl-CoA(4-) + NAD(1-) <=> 3-oxolauroyl-CoA + H+ + NADH(2-)  (mitochondrion)
   Genes: HGNC:4799 or (HGNC:4801 and HGNC:4803)

127. Decanoyl-CoA:acetyl-CoA C-acyltransferase Fatty acid elongation in mitochondria / Fatty acid metabolism EC:2.3.1.16
   acetyl-CoA(4-) + decanoyl-CoA(4-) <=> 3-oxolauroyl-CoA + coenzyme A(4-)  (mitochondrion)
   Genes: HGNC:83 or (HGNC:4801 and HGNC:4803)

128. Lauroyl-CoA:acetyl-CoA C-acyltransferase Fatty acid elongation in mitochondria / Fatty acid metabolism EC:2.3.1.16
   3-oxotetradecanoyl-CoA + coenzyme A(4-) => acetyl-CoA(4-) + lauroyl-CoA(4-)  (mitochondrion)
   Genes: (HGNC:4803 and HGNC:82) or (HGNC:4803 and HGNC:83)

129. RE2916
   3-oxopalmitoleoyl-CoA + coenzyme A(4-) <=> cis-myrist-7-enoyl-CoA + acetyl-CoA(4-)  (mitochondrion)
   Genes: HGNC:4801 or HGNC:4803 or HGNC:83

130. RE2914
   cis-myrist-7-enoyl-CoA + FAD <=> trans,cis-myristo-2,7-dienoyl-CoA + FADH2(2-)  (mitochondrion)
   Genes: HGNC:89 or HGNC:88 or HGNC:92 or HGNC:21497

131. RE2920
   trans,cis-myristo-2,7-dienoyl-CoA + H2O <=> cis-(3S)-hydroxytetradec-7-enoyl-CoA  (mitochondrion)
   Genes: HGNC:3151 or HGNC:3247 or HGNC:4801 or HGNC:4803

132. RE2909
   cis-(3S)-hydroxytetradec-7-enoyl-CoA + NAD(1-) <=> 3-oxomyrist-7-enoyl-CoA + H+ + NADH(2-)  (mitochondrion)
   Genes: HGNC:4799 or HGNC:4800 or (HGNC:4801 and HGNC:4803)

133. RE2917
   3-oxomyrist-7-enoyl-CoA + coenzyme A(4-) <=> cis-laur-5-enoyl-CoA + acetyl-CoA(4-)  (mitochondrion)
   Genes: HGNC:4801 or HGNC:4803 or HGNC:83

134. RE2915
   trans,cis-dodeca-2,5-dienoyl-CoA + FADH2(2-) <=> cis-laur-5-enoyl-CoA + FAD  (mitochondrion)
   Genes: HGNC:89 or HGNC:88 or HGNC:92

135. RE3383
   3-oxo-10(R)-hydroxy-octadeca-6E,8E,12Z-trienoate + coenzyme A(4-) <=> 8(R)-hydroxy-hexadeca-4E,6E,10Z-trienoate + acetyl-CoA(4-)  (mitochondrion)
   Genes: HGNC:4801 or HGNC:4803 or HGNC:83

136. RE3384
   3-oxo-8(R)-hydroxy-hexadeca-6E,10Z-dienoate + coenzyme A(4-) <=> 6(R)-hydroxy-tetradeca-4E,8Z-dienoate + acetyl-CoA(4-)  (mitochondrion)
   Genes: HGNC:4801 or HGNC:4803 or HGNC:83

137. RE3388
   3-oxo-6(R)-hydroxy-tetradec-8-cis-enoate + coenzyme A(4-) <=> 4(R)-hydroxy-dodec-6Z-enoate + acetyl-CoA(4-)  (mitochondrion)
   Genes: HGNC:4801 or HGNC:4803 or HGNC:83

138. RE3394
   3-oxo-8(S)-hydroxy-hexadeca-6E,10Z-dienoate + coenzyme A(4-) <=> 6(S)-hydroxy-tetradeca-4E,8Z-dienoate + acetyl-CoA(4-)  (mitochondrion)
   Genes: HGNC:4801 or HGNC:4803 or HGNC:83

139. RE3396
   3-oxo-10(S)-hydroxy-octadeca-6E,8E,12Z-trienoate + coenzyme A(4-) <=> 8(S)-hydroxy-hexadeca-4E,6E-10Z-trienoate + acetyl-CoA(4-)  (mitochondrion)
   Genes: HGNC:4801 or HGNC:4803 or HGNC:83

140. RE3400
   3-oxo-6(S)-hydroxy-tetradec-8Z-enoate + coenzyme A(4-) <=> 4(S)-hydroxy-dodec-6Z-enoate + acetyl-CoA(4-)  (mitochondrion)
   Genes: HGNC:4801 or HGNC:4803 or HGNC:83

141. RE2908
   (S)-3-hydroxypalmitoleoyl-CoA + NAD(1-) <=> 3-oxopalmitoleoyl-CoA + H+ + NADH(2-)  (mitochondrion)
   Genes: HGNC:4799 or HGNC:4800 or (HGNC:4801 and HGNC:4803)

142. RE2910
   3(S)-3-hydroxydodecen-(5Z)-oyl-CoA + NAD(1-) <=> 3-oxolaur-cis-5-enoyl-CoA + H+ + NADH(2-)  (mitochondrion)
   Genes: HGNC:4799 or HGNC:4800 or (HGNC:4801 and HGNC:4803)

143. RE3250
   24(R),25(R)-varanoyl-CoA + NAD(1-) <=> 3alpha,7alpha,12alpha-trihydroxy-24-oxo-5beta-cholestan-26-oyl-CoA(4-) + H+ + NADH(2-)  (mitochondrion)
   Genes: HGNC:3247 or HGNC:4799 or HGNC:4800 or HGNC:5213

144. RE3387
   3(S),8(R)-dihydroxy-6E,10Z-hexadecadienoate + NAD(1-) <=> 3-oxo-8(R)-hydroxy-hexadeca-6E,10Z-dienoate + H+ + NADH(2-)  (mitochondrion)
   Genes: HGNC:3247 or HGNC:4799 or HGNC:4800 or HGNC:5213

145. RE3393
   3(S),6(R)-dihydroxy-tetradec-8Z-enoate + NAD(1-) <=> 3-oxo-6(R)-hydroxy-tetradec-8-cis-enoate + H+ + NADH(2-)  (mitochondrion)
   Genes: HGNC:3247 or HGNC:4799 or HGNC:4800 or HGNC:5213

146. RE3399
   3(S),8(S)-dihydroxy-6E,10Z-hexadecadienoate + NAD(1-) <=> 3-oxo-8(S)-hydroxy-hexadeca-6E,10Z-dienoate + H+ + NADH(2-)  (mitochondrion)
   Genes: HGNC:3247 or HGNC:4799 or HGNC:4800 or HGNC:5213

147. RE3402
   3(S),6(S)-dihydroxy-tetradec-8Z-enoate + NAD(1-) <=> 3-oxo-6(S)-hydroxy-tetradec-8Z-enoate + H+ + NADH(2-)  (mitochondrion)
   Genes: HGNC:3247 or HGNC:4799 or HGNC:4800 or HGNC:5213

148. RE2913
   palmitoleoyl-CoA(4-) + FAD <=> trans,cis-hexadeca-2,9-dienoyl-CoA + FADH2(2-)  (mitochondrion)
   Genes: HGNC:89 or HGNC:88 or HGNC:92 or HGNC:21497

149. RE2919
   trans,cis-hexadeca-2,9-dienoyl-CoA + H2O <=> (S)-3-hydroxypalmitoleoyl-CoA  (mitochondrion)
   Genes: HGNC:3151 or HGNC:3247 or HGNC:4801 or HGNC:4803

150. RE3184
   4(R),8-dimethyl-nonanoyl-CoA + FAD <=> 4(R),8-dimethyl-trans-2-nonenoyl-CoA + FADH2(2-)  (mitochondrion)
   Genes: HGNC:88 or HGNC:89 or HGNC:91

151. carnitine O-hexanoyl transferase
   O-hexanoylcarnitine + coenzyme A(4-) => (R)-carnitine + hexanoyl-CoA(4-)  (mitochondrion)
   Genes: HGNC:2330

152. carnitine O-hexanoyl transferase
   O-decanoylcarnitine + coenzyme A(4-) => (R)-carnitine + decanoyl-CoA(4-)  (mitochondrion)
   Genes: HGNC:2330

153. carnitine transferase
   coenzyme A(4-) + O-lauroyl-L-carnitine => (R)-carnitine + lauroyl-CoA(4-)  (mitochondrion)
   Genes: HGNC:2330

154. FAOXC204184m2
   coenzyme A(4-) + (8Z,11Z,14Z,17Z)-icosatetraenoyl-CoA(4-) + FAD + H2O + NAD(1-) => acetyl-CoA(4-) + FADH2(2-) + H+ + NADH(2-) + (6Z,9Z,12Z,15Z)-octadecatetraenoyl-CoA(4-)  (mitochondrion)
   Genes: (HGNC:21497 and HGNC:4801 and HGNC:4803) or (HGNC:30211 and HGNC:4801 and HGNC:4803) or (HGNC:4801 and HGNC:4803 and HGNC:88) or (HGNC:4801 and HGNC:4803 and HGNC:92)

155. trans-Dec-2-enoyl-CoA reductase Fatty acid elongation in mitochondria EC:1.3.1.38
   trans-dec-2-enoyl-CoA(4-) + H+ + NADPH(4-) => decanoyl-CoA(4-) + NADP(3-)  (mitochondrion)
   Genes: HGNC:19691

156. Isocitrate:NADP+ oxidoreductase (decarboxylating) Citrate cycle (TCA cycle) EC:1.1.1.42
   isocitrate(3-) + NADP(3-) => oxalatosuccinate(3-) + H+ + NADPH(4-)  (mitochondrion)
   Genes: HGNC:5383

157. trans-Hex-2-enoyl-CoA reductase Fatty acid elongation in mitochondria EC:1.3.1.38
   trans-hex-2-enoyl-CoA + NADPH(4-) => 3 H+ + hexanoyl-CoA(4-) + NADP(3-)  (mitochondrion)
   Genes: HGNC:18281 or HGNC:19691

158. trans-4-Hydroxy-L-proline:NADP+ 5-oxidoreductase Arginine and proline metabolism EC:1.5.1.2
   trans-4-hydroxy-L-proline + NADP(3-) => (3R,5S)-1-pyrroline-3-hydroxy-5-carboxylic acid + 2 H+ + NADPH(4-)  (mitochondrion)
   Genes: HGNC:30262 or HGNC:9721

159. RE1711
   5-hydroxytryptophol + NADP(3-) <=> (5-hydroxyindol-3-yl)acetaldehyde + H+ + NADPH(4-)  (mitochondrion)
   Genes: HGNC:16354

160. RE3391
   8(R)-hydroxy-hexadeca-2E,4E,6E,10Z-tetraenoate + H+ + NADPH(4-) <=> 8(R)-hydroxy-hexadeca-2E,6E,10Z-trienoate + NADP(3-)  (mitochondrion)
   Genes: HGNC:2753

161. RE3386
   8(R)-hydroxy-hexadeca-2E,6E,10Z-trienoate + H2O <=> 3(S),8(R)-dihydroxy-6E,10Z-hexadecadienoate  (mitochondrion)
   Genes: HGNC:3151 or HGNC:3247 or HGNC:4801 or HGNC:4803

162. RE3392
   6(R)-hydroxy-tetradeca-2E,4E,8Z-trienoate + H+ + NADPH(4-) <=> 6(R)-hydroxy-tetradeca-2E,8Z-dienoate + NADP(3-)  (mitochondrion)
   Genes: HGNC:2753

163. RE3390
   6(R)-hydroxy-tetradeca-2E,8Z-dienoate + H2O <=> 3(S),6(R)-dihydroxy-tetradec-8Z-enoate  (mitochondrion)
   Genes: HGNC:3151 or HGNC:3247 or HGNC:4801 or HGNC:4803

164. RE3403
   8(S)-hydroxy-hexadeca-2E,4E,6E,10Z-tetraenoate + H+ + NADPH(4-) <=> 8(S)-hydroxy-hexadeca-2E,6E,10Z-trienoate + NADP(3-)  (mitochondrion)
   Genes: HGNC:2753

165. RE3398
   8(S)-hydroxy-hexadeca-2E,6E,10Z-trienoate + H2O <=> 3(S),8(S)-dihydroxy-6E,10Z-hexadecadienoate  (mitochondrion)
   Genes: HGNC:3151 or HGNC:3247 or HGNC:4801 or HGNC:4803

166. RE3404
   6(S)-hydroxy-tetradeca-2E,4E,8Z-trienoate + H+ + NADPH(4-) <=> 6(S)-hydroxy-tetradeca-2E,8Z-dienoate + NADP(3-)  (mitochondrion)
   Genes: HGNC:2753

167. RE3401
   6(S)-hydroxy-tetradeca-2E,8Z-dienoate + H2O <=> 3(S),6(S)-dihydroxy-tetradec-8Z-enoate  (mitochondrion)
   Genes: HGNC:3151 or HGNC:3247 or HGNC:4801 or HGNC:4803

168. Acetate:CoA ligase (AMP-forming) Pyruvate metabolism EC:6.2.1.1
   acetate + ATP(4-) + H+ => 5'-acetylphosphoadenosine + diphosphate(3-)  (cytoplasm)
   Genes: HGNC:15814 or HGNC:16091

169. GTP:alpha-D-mannose-1-phosphate guanylyltransferase Fructose and mannose metabolism EC:2.7.7.13
   GTP(4-) + H+ + D-mannose 1-phosphate => GDP-alpha-D-mannose(2-) + diphosphate(3-)  (cytoplasm)
   Genes: HGNC:22923 or HGNC:22932

170. citrate hydro-lyase Citrate cycle (TCA cycle) / Glyoxylate and dicarboxylate metabolism EC:4.2.1.4
   citrate(3-) <=> cis-aconitate(3-) + H2O  (mitochondrion)
   Genes: HGNC:117 or HGNC:118

171. isocitrate hydro-lyase Citrate cycle (TCA cycle) / Glyoxylate and dicarboxylate metabolism EC:4.2.1.3
   isocitrate(3-) <=> cis-aconitate(3-) + H2O  (mitochondrion)
   Genes: HGNC:117 or HGNC:118

172. Propanoate:CoA ligase (AMP-forming) Propanoate metabolism EC:6.2.1.1 EC:6.2.1.17
   ATP(4-) + 2 H+ + propionate => Propinol adenylate + diphosphate(3-)  (cytoplasm)
   Genes: HGNC:15814 or HGNC:16091 or HGNC:24723

173. Propanoate:CoA ligase (AMP-forming) Propanoate metabolism EC:6.2.1.1 EC:6.2.1.17
   ATP(4-) + 2 H+ + propionate => Propinol adenylate + diphosphate(3-)  (mitochondrion)
   Genes: HGNC:15814 or HGNC:16091 or HGNC:24723

174. Isocitrate:NADP+ oxidoreductase (decarboxylating) Citrate cycle (TCA cycle) EC:1.1.1.42
   isocitrate(3-) + NADP(3-) => oxalatosuccinate(3-) + H+ + NADPH(4-)  (peroxisome)
   Genes: HGNC:5382

175. Oxalosuccinate:NADP+ oxidoreductase (decarboxylating) Citrate cycle (TCA cycle) EC:1.1.1.42
   oxalatosuccinate(3-) + H+ => 2-oxoglutarate(2-) + CO2  (peroxisome)
   Genes: HGNC:5382

176. 2-Oxoadipate:lipoamde 2-oxidoreductase(decarboxylating and acceptor-succinylating) Lysine degradation EC:1.2.4.2
   2-oxoadipate(2-) + H+ + lipoamide => S(8)-glutaryldihydrolipoamide + CO2  (mitochondrion)
   Genes: HGNC:8124

177. L-Histidine:4-aminobutanoate ligase (AMP-forming) Urea cycle and metabolism of amino groups EC:6.3.2.11
   gamma-aminobutyric acid + ATP(4-) + L-histidine => Homocarnosine + AMP(2-) + H+ + diphosphate(3-)  (cytoplasm)
   Genes: HGNC:29268

178. dUTP:cytidine 5-phosphotransferase Pyrimidine metabolism EC:2.7.1.48
   cytidine + dUTP <=> CMP(2-) + dUDP(3-) + H+  (cytoplasm)

179. Cysteamine:oxygen oxidoreductase Taurine and hypotaurine metabolism EC:1.13.11.19
   cysteaminium + dioxygen <=> H+ + hypotaurine  (cytoplasm)
   Genes: HGNC:23506

180. ATP:pantetheine-4-phosphate adenylyltransferase Pantothenate and CoA biosynthesis EC:2.7.7.3
   ATP(4-) + H+ + pantetheine 4'-phosphate(2-) => 3'-dephospho-CoA(2-) + diphosphate(3-)  (mitochondrion)
   Genes: HGNC:29932

181. ATP:dephospho-CoA 3-phosphotransferase Pantothenate and CoA biosynthesis EC:2.7.1.24
   ATP(4-) + 3'-dephospho-CoA(2-) => ADP(3-) + coenzyme A(4-) + H+  (mitochondrion)
   Genes: HGNC:29932

182. (S)-3-Hydroxydodecanoyl-CoA hydro-lyase Fatty acid elongation in mitochondria / Fatty acid metabolism EC:4.2.1.17
   (S)-3-hydroxylauroyl-CoA(4-) <=> trans-dodec-2-enoyl-CoA(4-) + H2O  (mitochondrion)
   Genes: (HGNC:4801 and HGNC:4803) or HGNC:3151

183. (S)-3-Hydroxyhexadecanoyl-CoA hydro-lyase Fatty acid elongation in mitochondria / Fatty acid metabolism EC:4.2.1.17
   H2O + (E)-hexadec-2-enoyl-CoA(4-) => (S)-3-hydroxypalmitoyl-CoA(4-)  (peroxisome)
   Genes: HGNC:3151 and HGNC:3247 and HGNC:4801

184. (S)-3-Hydroxytetradecanoyl-CoA:NAD+ oxidoreductase Fatty acid elongation in mitochondria / Fatty acid metabolism EC:1.1.1.35 EC:1.1.1.211
   (S)-3-hydroxytetradecanoyl-CoA(4-) + NAD(1-) => 3-oxotetradecanoyl-CoA + H+ + NADH(2-)  (mitochondrion)
   Genes: HGNC:4799 or (HGNC:4801 and HGNC:4803)

185. (S)-3-Hydroxytetradecanoyl-CoA:NAD+ oxidoreductase Fatty acid elongation in mitochondria / Fatty acid metabolism EC:1.1.1.35 EC:1.1.1.211
   (S)-3-hydroxytetradecanoyl-CoA(4-) + NAD(1-) => 3-oxotetradecanoyl-CoA + H+ + NADH(2-)  (peroxisome)
   Genes: HGNC:3247 or HGNC:5213

186. RE2908
   (S)-3-hydroxypalmitoleoyl-CoA + NAD(1-) <=> 3-oxopalmitoleoyl-CoA + H+ + NADH(2-)  (peroxisome)
   Genes: HGNC:3247 or HGNC:5213

187. RE2909
   cis-(3S)-hydroxytetradec-7-enoyl-CoA + NAD(1-) <=> 3-oxomyrist-7-enoyl-CoA + H+ + NADH(2-)  (peroxisome)
   Genes: HGNC:3247 or HGNC:5213

188. RE2910
   3(S)-3-hydroxydodecen-(5Z)-oyl-CoA + NAD(1-) <=> 3-oxolaur-cis-5-enoyl-CoA + H+ + NADH(2-)  (peroxisome)
   Genes: HGNC:3247 or HGNC:5213

189. RE3088
   3(R)-hydroxy-(4R,8R,12R)-trimethyl-tridecanoyl-CoA + NAD(1-) <=> 3-oxo-(4R,8R,12R)-trimethyl-tridecanoyl-CoA + H+ + NADH(2-)  (peroxisome)
   Genes: HGNC:3247 or HGNC:5213

190. RE3093
   3(R)-hydroxy-(2S,6R,10)-trimethyl-hendecanoyl-CoA + NAD(1-) <=> 3-oxo-(2S,6R,10R)-trimethyl-hendecanoyl-CoA + H+ + NADH(2-)  (peroxisome)
   Genes: HGNC:3247 or HGNC:5213

191. RE3141
   (3S)-hydroxy-tetracosa-6,9,12,15,18,21-all-cis-hexaenoyl-CoA + NAD(1-) <=> 3-oxo-all-cis-6,9,12,15,18,21-tetracosahexaenoyl-CoA + H+ + NADH(2-)  (peroxisome)
   Genes: HGNC:3247 or HGNC:5213

192. RE3250
   24(R),25(R)-varanoyl-CoA + NAD(1-) <=> 3alpha,7alpha,12alpha-trihydroxy-24-oxo-5beta-cholestan-26-oyl-CoA(4-) + H+ + NADH(2-)  (peroxisome)
   Genes: HGNC:3247 or HGNC:5213

193. (S)-Hydroxydecanoyl-CoA hydro-lyase Fatty acid elongation in mitochondria / Fatty acid metabolism EC:4.2.1.17
   (S)-3-hydroxydecanoyl-CoA(4-) <=> trans-dec-2-enoyl-CoA(4-) + H2O  (mitochondrion)
   Genes: HGNC:3151 and HGNC:3247 and HGNC:4801

194. Uroporphyrinogen I carboxy-lyase Porphyrin and chlorophyll metabolism EC:4.1.1.37
   uroporphyrinogen I(8-) + 4 H+ <=> coproporphyrinogen I(4-) + 4 CO2  (extracellular space)
   Genes: HGNC:12591

195. 3-Hydroxy-2-methylpropanoyl-CoA hydrolase EC:3.1.2.4
   3-hydroxy-2-methylpropanoyl-CoA(4-) + H2O => 3-hydroxy-2-isobutyrate + coenzyme A(4-) + H+  (mitochondrion)
   Genes: HGNC:4908

196. Lanosterol,NADPH:oxygen oxidoreductase (14-methyl cleaving) Biosynthesis of steroids EC:1.14.13.70
   2 H+ + lanosterol + 3 NADPH(4-) + 3 dioxygen <=> 4,4-dimethyl-5alpha-cholesta-8,14,24-trien-3beta-ol + formate + 4 H2O + 3 NADP(3-)  (endoplasmic reticulum)
   Genes: HGNC:2649

197. hydroxysteroid (17-beta) dehydrogenase 7  Biosynthesis of steroids EC:1.1.1.270
   3-dehydro-4-methylzymosterol + H+ + NADPH(4-) <=> 4alpha-methylzymosterol + NADP(3-)  (endoplasmic reticulum)
   Genes: HGNC:5215

198. Spontaneous reaction
   hydroxidodioxidosulfidosulfate(1-) + H2O => hydrosulfide + 2 H+ + sulfate  (cytoplasm)

199. amylo-1,6-glucosidase, 4-alpha-glucanotransferase  EC:2.4.1.25
   phosphorylase-limit dextrin (glycogenin-1,6{4[1,4-Glc], 4[1,4-Glc]}) => Glycogenin-G7G1  (cytoplasm)
   Genes: HGNC:321

200. amylo-1,6-glucosidase, 4-alpha-glucanotransferase  EC:3.2.1.33
   Glycogenin-G7G1 + H2O => D-glucopyranose + glycogen, structure 3 (glycogenin-7[1,4-Glc])  (cytoplasm)
   Genes: HGNC:321

201. Carbonic acid hydro-lyase Nitrogen metabolism EC:4.2.1.1
   H+ + hydrogencarbonate <=> CO2 + H2O  (extracellular space)
   Genes: HGNC:1368 or HGNC:1371 or HGNC:1372 or HGNC:1373 or HGNC:1375 or HGNC:1380 or HGNC:1381 or HGNC:1382 or HGNC:1383 or HGNC:14914

202. EC:1.3.3.6
   lauroyl-CoA(4-) + dioxygen => trans-dodec-2-enoyl-CoA(4-) + hydrogen peroxide  (peroxisome)
   Genes: HGNC:119 or HGNC:121

203. (S)-3-Hydroxydodecanoyl-CoA hydro-lyase Fatty acid elongation in mitochondria / Fatty acid metabolism EC:4.2.1.17
   trans-dodec-2-enoyl-CoA(4-) + H2O => (S)-3-hydroxylauroyl-CoA(4-)  (peroxisome)
   Genes: HGNC:3151 and HGNC:3247 and HGNC:4801

204. (S)-3-Hydroxydodecanoyl-CoA:NAD+ oxidoreductase Fatty acid elongation in mitochondria / Fatty acid metabolism EC:1.1.1.211 EC:1.1.1.35
   (S)-3-hydroxylauroyl-CoA(4-) + NAD(1-) => 3-oxolauroyl-CoA + H+ + NADH(2-)  (peroxisome)
   Genes: HGNC:3247 or HGNC:5213

205. EC:1.3.3.6
   decanoyl-CoA(4-) + dioxygen => trans-dec-2-enoyl-CoA(4-) + hydrogen peroxide  (peroxisome)
   Genes: HGNC:119 or HGNC:121

206. RE1254
   H2O + H+ + 1-piperideine-6-carboxylate <=> L-allysine  (cytoplasm)

207. RE1514
   ATP(4-) + coenzyme A(4-) + linoleate <=> AMP(2-) + linoleoyl-CoA + diphosphate(3-)  (peroxisome)
   Genes: HGNC:10996 or HGNC:16496 or HGNC:16526 or HGNC:3569 or HGNC:3570 or HGNC:3571

208. RE2912
   ATP(4-) + coenzyme A(4-) + palmitoleate <=> palmitoleoyl-CoA(4-) + AMP(2-) + diphosphate(3-)  (peroxisome)
   Genes: HGNC:10996 or HGNC:16496 or HGNC:16526 or HGNC:3569 or HGNC:3570 or HGNC:3571

209. RE1691
   hydrogen cyanide + thiosulfate(2-) <=> H+ + hydrogensulfite + thiocyanate  (mitochondrion)
   Genes: HGNC:12388

210. RE1860, EC 3.1.4.16
   2',3'-cyclic UMP(1-) + H2O <=> 3'-UMP(2-) + H+  (extracellular space)
   Genes: HGNC:2158

211. RE2514
   hypochlorous acid + H+ + nitrite <=> nitryl chloride + H2O  (cytoplasm)
   Genes: HGNC:12015 or HGNC:16753

212. RE2514
   hypochlorous acid + H+ + nitrite <=> nitryl chloride + H2O  (lysosome)
   Genes: HGNC:16753 or HGNC:7218

213. RE2541
   gama-CEHC-glucuronide + H2O <=> gama-carboxyethyl-hydroxychroman + D-glucuronate + H+  (lysosome)
   Genes: HGNC:4696

214. RE3381
   alpha-CEHC-glucuronide + H2O <=> 3-carboxy-alpha-chromanol + D-glucuronate + H+  (lysosome)
   Genes: HGNC:4696

215. RE2921
   trans,cis-dodeca-2,5-dienoyl-CoA + H2O <=> 3(S)-3-hydroxydodecen-(5Z)-oyl-CoA  (mitochondrion)
   Genes: HGNC:3151 or HGNC:3247 or HGNC:4801 or HGNC:4803

216. RE2995
   2-trans-cis,cis,cis,cis-4,8,11,14-eicosapentaenoyl-CoA <=> trans-3-cis-5,8,11,14-eicosapentaenoyl-CoA  (mitochondrion)
   Genes: HGNC:14601 or HGNC:2703 or HGNC:3149 or HGNC:3247

217. RE2995
   2-trans-cis,cis,cis,cis-4,8,11,14-eicosapentaenoyl-CoA <=> trans-3-cis-5,8,11,14-eicosapentaenoyl-CoA  (peroxisome)
   Genes: HGNC:14601 or HGNC:3149 or HGNC:3247

218. RE3072
   2-hydroxyphytanoyl-CoA <=> formyl-CoA(4-) + 4 H+ + Pristanal c  (peroxisome)
   Genes: HGNC:17856

219. RE3248
   3alpha,7alpha,12alpha-trihydroxy-5beta-cholest-24-en-26-oyl-CoA + H2O <=> 24(R),25(R)-varanoyl-CoA  (mitochondrion)
   Genes: HGNC:3151 or HGNC:3247 or HGNC:4801 or HGNC:4803

220. RE3248
   3alpha,7alpha,12alpha-trihydroxy-5beta-cholest-24-en-26-oyl-CoA + H2O <=> 24(R),25(R)-varanoyl-CoA  (peroxisome)
   Genes: HGNC:3247

221. RE3269
   H2O + 1-phosphatidyl-1D-myo-inositol 3,5-bisphosphate(5-) <=> 1-phosphatidyl-1D-myo-inositol 5-phosphate(3-) + phosphate  (cytoplasm)
   Genes: HGNC:7450 or HGNC:7451

222. RE3272
   H2O + 1-phosphatidyl-1D-myo-inositol 4-phosphate(3-) <=> 1-phosphatidyl-1D-myo-inositol(1-) + phosphate  (nucleus)

223. RE3346
   2 H+ + NADH(2-) + 3alpha,7alpha,12alpha-trihydroxy-5beta-cholestan-26-oic acid <=> H2O + NAD(1-) + 3alpha,7alpha,12alpha-trihydroxy-5beta-cholestan-26-al  (endoplasmic reticulum)
   Genes: HGNC:403 or HGNC:405

224. RE3582
   CoA-18-COOH-15E-dinor-LTE4 <=> 16E-18-oxo-18-CoA-dinor-LTE4  (peroxisome)
   Genes: HGNC:14601 or HGNC:3247

225. RE3587
   prostaglandin H1 <=> prostaglandin E1(1-)  (nucleus)
   Genes: HGNC:16049

226. isomerization(C10:1)m
   trans-dec-3-enoyl-CoA(4-) => trans-dec-2-enoyl-CoA(4-)  (mitochondrion)
   Genes: HGNC:2703

227. fatty acid activation(C16br)x
   ATP(4-) + coenzyme A(4-) + phytanate => AMP(2-) + phytanoyl-CoA(4-) + diphosphate(3-)  (peroxisome)
   Genes: HGNC:10996

228. FMNALKPle
   FMN(3-) + H2O => phosphate + riboflavin  (extracellular space)
   Genes: HGNC:122 or HGNC:437

229. RNA component of biomass
   0.925862 ATP(4-) + 0.673034 CTP(4-) + 0.622707 GTP(4-) + 0.921483 UTP(4-) => RNA component of biomass  (cytoplasm)

230. carbohydrate component of biomass
   3.87592 D-glucopyranose 6-phosphate(2-) => carbohydrate component of biomass  (cytoplasm)

231. lipid component of biomass
   0.21032 cholesterol + 0.120186 cardiolipin + 0.240361 1-phosphatidyl-1D-myo-inositol(1-) + 1.59237 phosphatidylcholine + 0.570866 phosphatidylethanolamine + 0.0300412 phosphatidylglycerol(1-) + 0.0600928 phosphatidyl-L-serine(1-) + 0.180268 sphingomyelin d18:1(1+) => lipid component of biomass  (cytoplasm)

232. EC:2.3.1.26
   cholesterol + palmitoyl-CoA(4-) => cholesteryl palmitate + coenzyme A(4-)  (endoplasmic reticulum)
   Genes: HGNC:11177 or HGNC:11178

233. EC:3.1.1.13
   cholesteryl palmitate + H2O => cholesterol + H+ + palmitate  (endoplasmic reticulum)
   Genes: HGNC:1848 or HGNC:6617

234. EC:2.3.1.26
   cholesterol + (E)-hexadec-2-enoyl-CoA(4-) => Cholesterol-ester-palmn + coenzyme A(4-)  (endoplasmic reticulum)
   Genes: HGNC:11177 or HGNC:11178

235. EC:3.1.1.13
   Cholesterol-ester-palmn + H2O => cholesterol + H+ + palmitoleate  (endoplasmic reticulum)
   Genes: HGNC:1848 or HGNC:6617

236. EC:2.3.1.26
   cholesterol + stearoyl-CoA(4-) => cholesteryl stearate + coenzyme A(4-)  (endoplasmic reticulum)
   Genes: HGNC:11177 or HGNC:11178

237. EC:3.1.1.13
   cholesteryl stearate + H2O => cholesterol + H+ + stearate  (endoplasmic reticulum)
   Genes: HGNC:1848 or HGNC:6617

238. EC:2.3.1.26
   cholesterol + oleoyl-CoA(4-) => cholesteryl oleate + coenzyme A(4-)  (endoplasmic reticulum)
   Genes: HGNC:11177 or HGNC:11178

239. EC:3.1.1.13
   cholesteryl oleate + H2O => cholesterol + H+ + oleate  (endoplasmic reticulum)
   Genes: HGNC:1848 or HGNC:6617

240. EC:2.3.1.26
   cholesterol + linoleoyl-CoA => cholesteryl linoleate + coenzyme A(4-)  (endoplasmic reticulum)
   Genes: HGNC:11177 or HGNC:11178

241. EC:3.1.1.13
   cholesteryl linoleate + H2O => cholesterol + H+ + linoleate  (endoplasmic reticulum)
   Genes: HGNC:1848 or HGNC:6617

242. EC:2.3.1.26
   cholesterol + gamma-linolenoyl-CoA(4-) => Cholesterol-ester-ala + coenzyme A(4-)  (endoplasmic reticulum)
   Genes: HGNC:11177 or HGNC:11178

243. EC:3.1.1.13
   Cholesterol-ester-ala + H2O => cholesterol + H+ + alpha-linolenate  (endoplasmic reticulum)
   Genes: HGNC:1848 or HGNC:6617

244. EC:2.3.1.26
   cholesterol + gamma-linolenoyl-CoA(4-) => Cholesterol-ester-gla + coenzyme A(4-)  (endoplasmic reticulum)
   Genes: HGNC:11177 or HGNC:11178

245. EC:3.1.1.13
   Cholesterol-ester-gla + H2O => cholesterol + H+ + gamma-linolenate  (endoplasmic reticulum)
   Genes: HGNC:1848 or HGNC:6617

246. EC:2.3.1.26
   arachidonoyl-CoA(4-) + cholesterol => Cholesterol-ester-arach + coenzyme A(4-)  (endoplasmic reticulum)
   Genes: HGNC:11177 or HGNC:11178

247. EC:3.1.1.13
   Cholesterol-ester-arach + H2O => arachidonate + cholesterol + H+  (endoplasmic reticulum)
   Genes: HGNC:1848 or HGNC:6617